Vitamin B12 metabolism in Bacteroides ureolyticus DSM 20703
Subsystem of AGORA2 Bacteroides ureolyticus DSM 20703, a genome-scale metabolic model of Bacteroides ureolyticus DSM 20703, version 2.01. It holds 6 reactions and 1 gene.

reaction | equation | compartment | EC | gene rule | PMID
CBIAT: Cobinamide adenyltransferase | ATP + Cobinamide + H+ <=> Adenosyl cobinamide + triphosphate(5-) | cytosol | 2.5.1.17 | - | -
ADOCBIK: Adenosyl cobinamide kinase | Adenosyl cobinamide + ATP => Adenosyl cobinamide phosphate + ADP + H+ | cytosol | 2.7.1.156 | - | -
ACBIPGT: Adenosyl cobinamide phosphate guanyltransferase | Adenosyl cobinamide phosphate + GTP + H+ => Adenosine-GDP-cobinamide + Diphosphate | cytosol | 2.7.1.156 | - | -
ADOCBLS: Adenosylcobalamin 5-phosphate synthase | Adenosine-GDP-cobinamide + N1-(alpha-D-ribosyl)-5,6-dimethylbenzimidazole => Adenosylcobalamin + GMP + H+ | cytosol | 3.1.3.73 | - | -
CPPPGO2: Oxygen Independent coproporphyrinogen-III oxidase | 2 S-Adenosyl-L-methionine + Coproporphyrinogen III => 2 CO2 + 2 5-Deoxyadenosine + 2 L-methionine + Protoporphyrinogen IX | cytosol | 1.3.99.22 | g.29563.CDS.1181 | -
RZ5PP: alpha-ribazole 5-phosphate phosphatase | N1-(5-Phospho-alpha-D-ribosyl)-5,6-dimethylbenzimidazole + H2O => phosphate + N1-(alpha-D-ribosyl)-5,6-dimethylbenzimidazole | cytosol | 3.1.3.- | - | -